Cell wall biosynthesis in Enterococcus faecalis Com 2
Subsystem of AGORA2 Enterococcus faecalis Com 2, a genome-scale metabolic model of Enterococcus faecalis Com 2, version 2.01. It holds 64 reactions and 30 genes.

reaction | equation | compartment | EC | gene rule | PMID
CDP-glycerol polyglycerophosphate glycerophosphotransferase | N-Acetyl-beta-D-mannosaminyl-1,4-N-acetyl-D- glucosaminyldiphosphoundecaprenol + 45 CDPglycerol ⇌ 45 CMP + 45 H+ + Prenol-45n teichoic acid | cytosol | - | UE5_RS14615 and UE5_RS09725 | -
D-alanine-polyphosphoribitol ligase | 45 D-alanine + 45 ATP + Prenol-45n teichoic acid → 45 AMP + 45 H2O + 45 Diphosphate + Prenol-45n teichoic acid-alanine substituted | cytosol | - | UE5_RS15645 and UE5_RS15650 and UE5_RS15640 and UE5_RS15655 | -
Teichoic acid D-alanine substituted export | Peptidoglycan polymer (n-1 subunits) + Prenol-45n teichoic acid-alanine substituted ⇌ glycerol teichoic acid (n=45), linked, D-ala substituted + Undecaprenyl phosphate | cytosol | - | (UE5_RS14580 or UE5_RS13640) and (UE5_RS14585 or UE5_RS13635) | -
UDP-N-acetylglucosamine:undecaprenylphosphate N-acetylglucosamine -1-phosphate transferase | UDP-N-acetyl-alpha-D-glucosamine(2-) + Undecaprenyl phosphate → UMP + Undecaprenyl diphospho N-acetyl-glucosamine | cytosol | 2.7.8.33 | UE5_RS13695 | -
Minor teichoic acid synthesis (n=30) | H2O + 30 UDP-N-acetyl-D-galactosamine(2-) + 30 UDPglucose ⇌ minor teichoic acid (acetylgalactosamine glucose phosphate, n=30) + 30 UDP + 30 UMP | cytosol | - | - | -
phospho-N-acetylmuramoyl-pentapeptide-transferase (gamma-glutamate) | UDP-N-acetylmuramoyl-L-alanyl-gamma-D-glutamyl-L-lysyl-D-alanyl-D-alanine + Undecaprenyl phosphate → Undecaprenyl-diphospho-N-acetylmuramoyl-L-alanyl-gamma-D-glutamyl-L-lysyl-D-alanyl-D-alanine + UMP | cytosol | 2.7.8.13 | UE5_RS08500 | -
UDP-N-acetylglucosamine-N-acetylmuramyl-(pentapeptide)pyrophosphoryl-undecaprenol N-acetylglucosamine transferase | Undecaprenyl-diphospho-N-acetylmuramoyl-L-alanyl-gamma-D-glutamyl-L-lysyl-D-alanyl-D-alanine + UDP-N-acetyl-alpha-D-glucosamine(2-) → H+ + Undecaprenyl-diphospho-N-acetylmuramoyl-(N-acetylglucosamine)-L-alanyl-gamma-D-glutamyl-L-lysyl-D-alanyl-D-alanine + UDP | cytosol | 2.4.1.227 | UE5_RS08510 | -
glutamine synthetase (uaaGgla) | ATP + Ammonium + Undecaprenyl-diphospho-N-acetylmuramoyl-(N-acetylglucosamine)-L-alanyl-gamma-D-glutamyl-L-lysyl-D-alanyl-D-alanine → ADP + H+ + phosphate + Undecaprenyl-diphospho-N-acetylmuramoyl-(N-acetylglucosamine)-L-alanyl-D-isoglutaminyl-L-lysyl-D-alanyl-D-alanine | cytosol | 6.3.1.2 | UE5_RS13530 | -
phospho-N-acetylmuramoyl-pentapeptide-transferase (meso-2,6-diaminopimelate) | Undecaprenyl phosphate + UDP-N-acetylmuramoyl-L-alanyl-D-glutamyl-meso-2,6-diaminopimeloyl-D-alanyl-D-alanine → Undecaprenyl-diphospho-N-acetylmuramoyl-L-alanyl-D-glutamyl-meso-2,6-diaminopimeloyl-D-alanyl-D-alanine + UMP | cytosol | 2.7.8.13 | UE5_RS08500 | -
UDP-N-acetylglucosamine-N-acetylmuramyl-(pentapeptide)pyrophosphoryl-undecaprenol N-acetylglucosamine transferase | UDP-N-acetyl-alpha-D-glucosamine(2-) + Undecaprenyl-diphospho-N-acetylmuramoyl-L-alanyl-D-glutamyl-meso-2,6-diaminopimeloyl-D-alanyl-D-alanine → H+ + Undecaprenyl-diphospho-N-acetylmuramoyl-(N-acetylglucosamine)-L-ala-D-glu-meso-2,6-diaminopimeloyl-D-ala-D-ala + UDP | cytosol | 2.4.1.227 | UE5_RS08510 | -
glutamine synthetase (uaagmda) | ATP + Ammonium + Undecaprenyl-diphospho-N-acetylmuramoyl-(N-acetylglucosamine)-L-ala-D-glu-meso-2,6-diaminopimeloyl-D-ala-D-ala → ADP + H+ + phosphate + Undecaprenyl-diphospho-N-acetylmuramoyl-(N-acetylglucosamine)-L-alanyl-D-glutaminyl-meso-2,6-diaminopimeloyl-D-alanyl-D-alanine | cytosol | 6.3.1.2 | UE5_RS13530 | -
Peptidoglycan subunit synthesis | Peptidoglycan polymer (n-1 subunits) + H+ + Undecaprenyl-diphospho-N-acetylmuramoyl-(N-acetylglucosamine)-L-ala-D-glu-meso-2,6-diaminopimeloyl-D-ala-D-ala → Peptidoglycan polymer (n subunits) + CO2 + Undecaprenyl diphosphate | cytosol | - | UE5_RS12110 or UE5_RS06880 or UE5_RS09605 | -
undecaprenyl-diphosphatase | H2O + Undecaprenyl diphosphate → H+ + phosphate + Undecaprenyl phosphate | cytosol | 3.6.1.27 | UE5_RS14360 | -
Teichoic acid glucose substituted export | Peptidoglycan polymer (n-1 subunits) + Prenol-45n teichoic acid-glucose substituted ⇌ glycerol teichoic acid (n=45), linked, glucose substituted + Undecaprenyl phosphate | cytosol | - | (UE5_RS13640 or UE5_RS14580) and (UE5_RS13635 or UE5_RS14585) | -
Teichoic acid unsubstituted export | Peptidoglycan polymer (n-1 subunits) + Prenol-45n teichoic acid ⇌ glycerol teichoic acid (n=45), linked, unsubstituted + Undecaprenyl phosphate | cytosol | - | (UE5_RS14585 or UE5_RS13635) and (UE5_RS13640 or UE5_RS14580) | -
Polyglycerol-phosphate alpha-glucosyltransferase | Prenol-45n teichoic acid + 45 UDPglucose ⇌ 45 H+ + Prenol-45n teichoic acid-glucose substituted + 45 UDP | cytosol | - | - | -
Ethanolamine ammonia-lyase | Ethanolamine → Acetaldehyde + Ammonium | cytosol | 4.3.1.7 | UE5_RS11580 or UE5_RS11575 | -
glucosamine-1-phosphate N-acetyltransferase | Acetyl-CoA + D-Glucosamine 1-phosphate → N-Acetyl-D-glucosamine 1-phosphate + CoA + H+ | cytosol | 2.3.1.157 | 1158633.3.95_5_4.peg | -
glutamine synthetase (uaaAgld) | ATP + Ammonium + Undecaprenyl-diphospho-N-acetylmuramoyl-(N-acetylglucosamine)-L-alanyl-D-glutamyl-L-lysyl-D-alanyl-D-alanine → ADP + H+ + phosphate + Undecaprenyl-diphospho-N-acetylmuramoyl-(N-acetylglucosamine)-L-alanyl-D-glutaminyl-L-lysyl-D-alanyl-D-alanine | cytosol | 6.3.1.2 | UE5_RS13530 | -
Hexadecanoyl(palmitoyl)-glycerol-3-phosphate O-acyltransferase | Glycerol 3-phosphate + fa6coa,Iso-C16:0 CoA Isohexadecanoyl-CoA ⇌ 1-hexadecanoyl-sn-glycerol 3-phosphate + CoA | cytosol | - | UE5_RS17330 and unknown gene | -
isoheptadecanoyl-UDP-glucosyltransferase (monoglucosyl) | 1,2-Diisoheptadecanoyl-sn-glycerol + UDPglucose ⇌ H+ + Monoglucosyl-1,2 diisoheptadecanoylglycerol + UDP | cytosol | - | - | -
isoheptadecanoyl-UDP-glucosyltransferase (diglucosyl) | Monoglucosyl-1,2 diisoheptadecanoylglycerol + UDPglucose ⇌ Diglucosyl-1,2 diisoheptadecanoylglycerol + H+ + UDP | cytosol | - | - | -
isoheptadecanoyl-lipoteichoic acid synthesis (n=24), linked, unsubstituted | 24 CDPglycerol + Diglucosyl-1,2 diisoheptadecanoylglycerol ⇌ 24 CMP + 24 H+ + Isoheptadecanoyllipoteichoic acid (n=24), linked, unsubstituted | cytosol | 2.7.8.12 | UE5_RS14615 | -
Isoheptadecanoyl-lipoteichoic acid synthesis n=24 linked glucose substituted | Isoheptadecanoyllipoteichoic acid (n=24), linked, unsubstituted + 24 UDPglucose ⇌ 24 H+ + Isoheptadecanoyllipoteichoic acid (n=24), linked, glucose substituted + 24 UDP | cytosol | - | - | -
Isoheptadecanoyl-lipoteichoic acid synthesis n=24 unlinked D-alanine substituted | 24 D-alanine + 24 ATP + Isoheptadecanoyllipoteichoic acid (n=24), linked, unsubstituted → 24 AMP + 24 H2O + Isoheptadecanoyllipoteichoic acid (n=24), linked, D-alanine substituted + 24 Diphosphate | cytosol | - | UE5_RS15640 | -
isoheptadecanoyl-lipoteichoic acid synthesis (n=24), linked, N-acetylglucosamine substituted | Isoheptadecanoyllipoteichoic acid (n=24), linked, unsubstituted + 24 UDP-N-acetyl-alpha-D-glucosamine(2-) ⇌ 24 H+ + Isoheptadecanoyllipoteichoic acid (n=24), linked, N-acetyl-D-glucosamine + 24 UDP | cytosol | 2.7.8.- | UE5_RS13695 | -
phosphoglucosamine mutase | D-Glucosamine 1-phosphate ⇌ D-Glucosamine 6-phosphate | cytosol | 5.4.2.10 | 1158633.3.1958_3.peg or 1158633.3.2115_3.peg or 1158633.3.645_3.peg | -
Stearoyl-glycerol-3-phosphate O-acyltransferase | Glycerol 3-phosphate + Stearoyl-CoA (n-C18:0CoA) → 1-octadecanoyl-sn-glycerol 3-phosphate + CoA | cytosol | - | UE5_RS17330 and unknown gene | -
Stearoyl-UDP-glucosyltransferase monoglucosyl | 1,2-Diacyl-sn-glycerol (dioctadecanoyl, n-C18:0) + UDPglucose → H+ + Monoglucosyl-1,2 distearoylglycerol + UDP | cytosol | - | - | -
Stearoyl-UDP-glucosyltransferase diglucosyl | Monoglucosyl-1,2 distearoylglycerol + UDPglucose → Diglucosyl-1,2 distearoylglycerol + H+ + UDP | cytosol | - | - | -
stearoyl-lipoteichoic acid synthesis (n=24), linked, unsubstituted | 24 CDPglycerol + Diglucosyl-1,2 distearoylglycerol ⇌ 24 CMP + 24 H+ + Stearoyllipoteichoic acid (n=24), linked, unsubstituted | cytosol | 2.7.8.12 | UE5_RS14615 | -
Stearoyl-lipoteichoic acsd synthesis n=24 linked glucose substituted | Stearoyllipoteichoic acid (n=24), linked, unsubstituted + 24 UDPglucose ⇌ 24 H+ + Stearoyllipoteichoic acid (n=24), linked, glucose substituted + 24 UDP | cytosol | - | - | -
Stearoyl-lipoteichoic acid synthesis n=24 unlinked D-alanine substituted | 24 D-alanine + 24 ATP + Stearoyllipoteichoic acid (n=24), linked, unsubstituted → 24 AMP + 24 H2O + 24 Diphosphate + Stearoyllipoteichoic acid (n=24), linked, D-alanine substituted | cytosol | - | UE5_RS15640 | -
stearoyl-lipoteichoic acid synthesis (n=24), linked, N-acetylglucosamine substituted | Stearoyllipoteichoic acid (n=24), linked, unsubstituted + 24 UDP-N-acetyl-alpha-D-glucosamine(2-) ⇌ 24 H+ + Stearoyllipoteichoic acid (n=24), linked, N-acetyl-D-glucosamine + 24 UDP | cytosol | 2.7.8.- | UE5_RS13695 | -
Tetradecanoyl-CoA(myristoyl)-glycerol-3-phosphate O-acyltransferase | Glycerol 3-phosphate + Tetradecanoyl-CoA (n-C14:0CoA) ⇌ 1-tetradecanoyl-sn-glycerol 3-phosphate + CoA | cytosol | - | unknown gene and UE5_RS17330 | -
DTDP-4-Dehydrorhamnose 3, 5-Epimerase | dTDP-4-dehydro-6-deoxy-alpha-D-glucose(2-) → dTDP-4-dehydro-6-deoxy-L-mannose(2-) | cytosol | 5.1.3.13 | UE5_RS13670 | -
myristoyl-lipoteichoic acid synthesis (n=24), linked, unsubstituted | 24 CDPglycerol + Diglucosyl-1,2 dimyristoylglycerol ⇌ 24 CMP + 24 H+ + Myristoyllipoteichoic acid (n=24), linked, unsubstituted | cytosol | 2.7.8.12 | UE5_RS14615 | -
Myristoyl-lipoteichoic acid synthesis n=24 unlinked D-alanine substituted | 24 D-alanine + 24 ATP + Myristoyllipoteichoic acid (n=24), linked, unsubstituted → 24 AMP + 24 H2O + Myristoyllipoteichoic acid (n=24), linked, D-alanine substituted + 24 Diphosphate | cytosol | - | UE5_RS15640 | -
myristoyl-lipoteichoic acid synthesis (n=24), linked, N-acetylglucosamine substituted | Myristoyllipoteichoic acid (n=24), linked, unsubstituted + 24 UDP-N-acetyl-alpha-D-glucosamine(2-) ⇌ 24 H+ + Myristoyllipoteichoic acid (n=24), linked, N-acetyl-D-glucosamine + 24 UDP | cytosol | 2.7.8.- | UE5_RS13695 | -
palmitoyl-lipoteichoic acid synthesis (n=24), linked, unsubstituted | 24 CDPglycerol + Diglucosyl-1,2 dipalmitoylglycerol ⇌ 24 CMP + 24 H+ + Palmitoyllipoteichoic acid (n=24), linked, unsubstituted | cytosol | 2.7.8.12 | UE5_RS14615 | -
Palmitoyl-lipoteichoic acid synthesis n=24 unlinked D-alanine substituted | 24 D-alanine + 24 ATP + Palmitoyllipoteichoic acid (n=24), linked, unsubstituted → 24 AMP + 24 H2O + Palmitoyllipoteichoic acid (n=24), linked, D-alanine substituted + 24 Diphosphate | cytosol | - | UE5_RS15640 | -
palmitoyl-lipoteichoic acid synthesis (n=24), linked, N-acetylglucosamine substituted | Palmitoyllipoteichoic acid (n=24), linked, unsubstituted + 24 UDP-N-acetyl-alpha-D-glucosamine(2-) ⇌ 24 H+ + Palmitoyllipoteichoic acid (n=24), linked, N-acetyl-D-glucosamine + 24 UDP | cytosol | 2.7.8.- | UE5_RS13695 | -
anteisopentadecanoyl-lipoteichoic acid synthesis (n=24), linked, unsubstituted | 24 CDPglycerol + Diglucosyl-1,2 dianteisopentadecanoylglycerol ⇌ Anteisopentadecanoyllipoteichoic acid (n=24), linked, unsubstituted + 24 CMP + 24 H+ | cytosol | 2.7.8.12 | UE5_RS14615 | -
Anteisopentadecanoyl-lipoteichoic acid synthesis n=24 unlinked D-alanine substituted | Anteisopentadecanoyllipoteichoic acid (n=24), linked, unsubstituted + 24 D-alanine + 24 ATP → Anteisopentadecanoyllipoteichoic acid (n=24), linked, D-alanine substituted + 24 AMP + 24 H2O + 24 Diphosphate | cytosol | - | UE5_RS15640 | -
anteisopentadecanoyl-lipoteichoic acid synthesis (n=24), linked, N-acetylglucosamine substituted | Anteisopentadecanoyllipoteichoic acid (n=24), linked, unsubstituted + 24 UDP-N-acetyl-alpha-D-glucosamine(2-) ⇌ Anteisopentadecanoyllipoteichoic acid (n=24), linked, N-acetyl-D-glucosamine + 24 H+ + 24 UDP | cytosol | 2.7.8.- | UE5_RS13695 | -
anteisoheptadecanoyl-lipoteichoic acid synthesis (n=24), linked, unsubstituted | 24 CDPglycerol + Diglucosyl-1,2 dianteisoheptadecanoylglycerol ⇌ Anteisoheptadecanoyllipoteichoic acid (n=24), linked, unsubstituted + 24 CMP + 24 H+ | cytosol | 2.7.8.12 | UE5_RS14615 | -
Anteisoheptadecanoyl-lipoteichoic acid synthesis n=24 linked glucose substituted | Anteisoheptadecanoyllipoteichoic acid (n=24), linked, unsubstituted + 24 UDPglucose ⇌ Anteisoheptadecanoyllipoteichoic acid (n=24), linked, glucose substituted + 24 H+ + 24 UDP | cytosol | - | - | -
Anteisoheptadecanoyl-lipoteichoic acid synthesis n=24 unlinked D-alanine substituted | Anteisoheptadecanoyllipoteichoic acid (n=24), linked, unsubstituted + 24 D-alanine + 24 ATP → Anteisoheptadecanoyllipoteichoic acid (n=24), linked, D-alanine substituted + 24 AMP + 24 H2O + 24 Diphosphate | cytosol | - | UE5_RS15640 | -
anteisoheptadecanoyl-lipoteichoic acid synthesis (n=24), linked, N-acetylglucosamine substituted | Anteisoheptadecanoyllipoteichoic acid (n=24), linked, unsubstituted + 24 UDP-N-acetyl-alpha-D-glucosamine(2-) ⇌ Anteisoheptadecanoyllipoteichoic acid (n=24), linked, N-acetyl-D-glucosamine + 24 H+ + 24 UDP | cytosol | 2.7.8.- | UE5_RS13695 | -
isotetradecanoyl-lipoteichoic acid synthesis (n=24), linked, unsubstituted | 24 CDPglycerol + Diglucosyl-1,2 diisotetradecanoylglycerol ⇌ 24 CMP + 24 H+ + Isotetradecanoyllipoteichoic acid (n=24), linked, unsubstituted | cytosol | 2.7.8.12 | UE5_RS14615 | -
Isotetradecanoyl-lipoteichoic acid synthesis n=24 unlinked D-alanine substituted | 24 D-alanine + 24 ATP + Isotetradecanoyllipoteichoic acid (n=24), linked, unsubstituted → 24 AMP + 24 H2O + Isotetradecanoyllipoteichoic acid (n=24), linked, D-alanine substituted + 24 Diphosphate | cytosol | - | UE5_RS15640 | -
isotetradecanoyl-lipoteichoic acid synthesis (n=24), linked, N-acetylglucosamine substituted | Isotetradecanoyllipoteichoic acid (n=24), linked, unsubstituted + 24 UDP-N-acetyl-alpha-D-glucosamine(2-) ⇌ 24 H+ + Isotetradecanoyllipoteichoic acid (n=24), linked, N-acetyl-D-glucosamine + 24 UDP | cytosol | 2.7.8.- | UE5_RS13695 | -
isopentadecanoyl-lipoteichoic acid synthesis (n=24), linked, unsubstituted | 24 CDPglycerol + Diglucosyl-1,2 diisopentadecanoylglycerol ⇌ 24 CMP + 24 H+ + Isopentadecanoyllipoteichoic acid (n=24), linked, unsubstituted | cytosol | 2.7.8.12 | UE5_RS14615 | -
Isopentadecanoyl-lipoteichoic acid synthesis n=24 unlinked D-alanine substituted | 24 D-alanine + 24 ATP + Isopentadecanoyllipoteichoic acid (n=24), linked, unsubstituted → 24 AMP + 24 H2O + Isopentadecanoyllipoteichoic acid (n=24), linked, D-alanine substituted + 24 Diphosphate | cytosol | - | UE5_RS15640 | -
isopentadecanoyl-lipoteichoic acid synthesis (n=24), linked, N-acetylglucosamine substituted | Isopentadecanoyllipoteichoic acid (n=24), linked, unsubstituted + 24 UDP-N-acetyl-alpha-D-glucosamine(2-) ⇌ 24 H+ + Isopentadecanoyllipoteichoic acid (n=24), linked, N-acetyl-D-glucosamine + 24 UDP | cytosol | 2.7.8.- | UE5_RS13695 | -
isohexadecanoyl-lipoteichoic acid synthesis (n=24), linked, unsubstituted | 24 CDPglycerol + Diglucosyl-1,2 diisohexadecanoylglycerol ⇌ 24 CMP + 24 H+ + Isohexadecanoyllipoteichoic acid (n=24), linked, unsubstituted | cytosol | 2.7.8.12 | UE5_RS14615 | -
Isohexadecanoyl-lipoteichoic acid synthesis n=24 unlinked D-alanine substituted | 24 D-alanine + 24 ATP + Isohexadecanoyllipoteichoic acid (n=24), linked, unsubstituted → 24 AMP + 24 H2O + Isohexadecanoyllipoteichoic acid (n=24), linked, D-alanine substituted + 24 Diphosphate | cytosol | - | UE5_RS15640 | -
isohexadecanoyl-lipoteichoic acid synthesis (n=24), linked, N-acetylglucosamine substituted | Isohexadecanoyllipoteichoic acid (n=24), linked, unsubstituted + 24 UDP-N-acetyl-alpha-D-glucosamine(2-) ⇌ 24 H+ + Isohexadecanoyllipoteichoic acid (n=24), linked, N-acetyl-D-glucosamine + 24 UDP | cytosol | 2.7.8.- | UE5_RS13695 | -
UDP-N-acetylenolpyruvoylglucosamine reductase | H+ + NADPH + UDP-N-acetyl-3-O-(1-carboxyvinyl)-D-glucosamine → NADP+ + UDP-N-acetylmuramate | cytosol | 1.1.1.158 | UE5_RS15580 | -
UDP-N-acetylmuramoyl-L-alanine synthetase | L-alanine + ATP + UDP-N-acetylmuramate → ADP + H+ + phosphate + UDP-N-acetylmuramoyl-L-alanine | cytosol | 6.3.2.8 | UE5_RS12905 | -
UDP-N-acetylmuramoyl-L-alanyl-D-glutamate synthetase | ATP + D-Glutamate + UDP-N-acetylmuramoyl-L-alanine → ADP + H+ + phosphate + UDP-N-acetylmuramoyl-L-alanyl-D-glutamate | cytosol | 6.3.2.9 | UE5_RS08505 | -
UDP-N-acetylmuramoyl-L-alanyl-D-glutamyl-meso-2,6-diaminopimelate synthetase | meso-2,6-Diaminoheptanedioate + ATP + UDP-N-acetylmuramoyl-L-alanyl-D-glutamate → ADP + H+ + phosphate + UDP-N-acetylmuramoyl-L-alanyl-D-gamma-glutamyl-meso-2,6-diaminopimelate | cytosol | 6.3.2.13 | - | -
UDP-N-acetylmuramoyl-L-alanyl-D-glutamyl-meso-2,6-diaminopimeloyl-D-alanyl-D-alanine synthetase | D-Alanyl-D-alanine + ATP + UDP-N-acetylmuramoyl-L-alanyl-D-gamma-glutamyl-meso-2,6-diaminopimelate → ADP + H+ + phosphate + UDP-N-acetylmuramoyl-L-alanyl-D-glutamyl-meso-2,6-diaminopimeloyl-D-alanyl-D-alanine | cytosol | 6.3.2.15 | - | -
Undecaprenyl diphosphate synthase | Farnesyl diphosphate + 8 Isopentenyl diphosphate → 8 Diphosphate + Undecaprenyl diphosphate | cytosol | 2.5.1.31 | UE5_RS14625 | -

Genes: UE5_RS13695, UE5_RS15645, UE5_RS15650, UE5_RS15640, UE5_RS15655, UE5_RS14615, UE5_RS09725, UE5_RS11580, UE5_RS11575, 1158633.3.95_5_4.peg, UE5_RS13530, UE5_RS17330, UE5_RS08500, UE5_RS12110, UE5_RS06880, UE5_RS09605, 1158633.3.1958_3.peg, 1158633.3.2115_3.peg, 1158633.3.645_3.peg, UE5_RS13670, UE5_RS14580, UE5_RS13640, UE5_RS14585, UE5_RS13635, UE5_RS08510, UE5_RS08505, UE5_RS12905, UE5_RS15580, UE5_RS14360, UE5_RS14625